PHAs Metabolism in an organism or community that the file does not name
Subsystem of SRR9274816.asm1 (Gibbons-Lab/2021_microbiome_course_data), a genome-scale metabolic model of an organism or community that the file does not name. It holds 68 reactions and 2 genes.
The model file names no subsystems; reactions are grouped by the subsystem or pathway that their identifiers have in BiGG, VMH, KEGG or MetaCyc, so a group may be only a fragment of its pathway.

- 3-Oxodecanoyl-CoA + H+ + NADPH <-> (R)-Hydroxydecanoyl-CoA + NADP+ in the cytosol. 3R  3 Hydroxyacyl CoANADP oxidoreductase (EC 1.1.1.36), encoded by k141_50_57.
- (R)-Hydroxydecanoyl-CoA + H2O -> 3 hydroxydecanoic acid + CoA + H+ in the cytosol. R hydroxy acyl CoA thioesterase  C100, encoded by k141_44_259.
- 3 hydroxydecanoic acid + ATP + CoA -> (R)-Hydroxydecanoyl-CoA + AMP + Diphosphate in the cytosol. R 3 Hydroxyacid Acyl CoA Synthetase  C100, no gene assigned.
- 3-Oxododecanoyl-CoA + H+ + NADPH <-> (R)-3-Hydroxydodecanoyl-CoA + NADP+ in the cytosol. R  Hydroxyacyl CoANADP oxidoreductase, encoded by k141_50_57.
- (R)-3-Hydroxydodecanoyl-CoA + H2O -> 3 Hydroxydodecanoic acid + CoA + H+ in the cytosol. R hydroxy acyl CoA thioesterase  C120, encoded by k141_44_259.
- 3 Hydroxydodecanoic acid + ATP + CoA -> (R)-3-Hydroxydodecanoyl-CoA + AMP + Diphosphate in the cytosol. R 3 Hydroxyacid Acyl CoA Synthetase  C120, no gene assigned.
- 3 oxo 5Z dodedecenyl CoA + H+ + NADPH <-> (R)-Hydroxydodecanoyl-5-en-CoA + NADP+ in the cytosol. R  Hydroxyacyl CoANADP oxidoreductase, encoded by k141_50_57.
- (R)-Hydroxydodecanoyl-5-en-CoA + H2O -> 3 Hydroxydodecanoic 5 en acid + CoA + H+ in the cytosol. R hydroxy acyl CoA thioesterase  C121, encoded by k141_44_259.
- 3 Hydroxydodecanoic 5 en acid + ATP + CoA -> (R)-Hydroxydodecanoyl-5-en-CoA + AMP + Diphosphate in the cytosol. R 3 Hydroxyacid Acyl CoA Synthetase  C121, no gene assigned.
- 3 oxo 6Z dodedecenyl CoA + H+ + NADPH <-> 3 hydroxy 6Z dodedecenyl CoA + NADP+ in the cytosol. R  Hydroxyacyl CoANADP oxidoreductase, encoded by k141_50_57.
- 3 hydroxy 6Z dodedecenyl CoA + H2O -> 3 Hydroxydodecanoic 6 en acid + CoA + H+ in the cytosol. R hydroxy acyl CoA thioesterase  C121d6, encoded by k141_44_259.
- 3 Hydroxydodecanoic 6 en acid + ATP + CoA -> 3 hydroxy 6Z dodedecenyl CoA + AMP + Diphosphate in the cytosol. R 3 Hydroxyacid Acyl CoA Synthetase  C121d6, no gene assigned.
- 3-Oxotetradecanoyl-CoA + H+ + NADPH <-> (R)-3-hydroxytetradecanoyl-coa + NADP+ in the cytosol. 3R  3 Hydroxyacyl CoANADP oxidoreductase (EC 1.1.1.36), encoded by k141_50_57.
- (R)-3-hydroxytetradecanoyl-coa + H2O -> 3 Hydroxytetradecanoic acid + CoA + H+ in the cytosol. R hydroxy acyl CoA thioesterase  C140, encoded by k141_44_259.
- 3 Hydroxytetradecanoic acid + ATP + CoA -> (R)-3-hydroxytetradecanoyl-coa + AMP + Diphosphate in the cytosol. R 3 Hydroxyacid Acyl CoA Synthetase  C140, no gene assigned.
- 3 oxo 5Z tetradecenyl CoA + H+ + NADPH <-> 3 hydroxy 5Z tetradecenyl CoA + NADP+ in the cytosol. R  Hydroxyacyl CoANADP oxidoreductase, encoded by k141_50_57.
- 3 hydroxy 5Z tetradecenyl CoA + H2O -> 3 hydroxy 5Z tetradecenic acid + CoA + H+ in the cytosol. R hydroxy acyl CoA thioesterase  C141, encoded by k141_44_259.
- 3 hydroxy 5Z tetradecenic acid + ATP + CoA -> 3 hydroxy 5Z tetradecenyl CoA + AMP + Diphosphate in the cytosol. R 3 Hydroxyacid Acyl CoA Synthetase  C141, no gene assigned.
- 3 oxo 7Z tetradecenyl CoA + H+ + NADPH <-> (R)-3-hydroxy-cis-myristol-7-eoyl-CoA + NADP+ in the cytosol. R  Hydroxyacyl CoANADP oxidoreductase, encoded by k141_50_57.
- (R)-3-hydroxy-cis-myristol-7-eoyl-CoA + H2O -> 3 hydroxy cis myristol 7 en + CoA + H+ in the cytosol. R hydroxy acyl CoA thioesterase  C141, encoded by k141_44_259.
- 3 hydroxy cis myristol 7 en + ATP + CoA -> (R)-3-hydroxy-cis-myristol-7-eoyl-CoA + AMP + Diphosphate in the cytosol. R 3 Hydroxyacid Acyl CoA Synthetase  C141, no gene assigned.
- 3 oxo 5Z 8Z tetradec dienyl CoA + H+ + NADPH <-> 3 hydroxy 5Z 8Z tetradecedienyl CoA + NADP+ in the cytosol. R  Hydroxyacyl CoANADP oxidoreductase, encoded by k141_50_57.
- 3 hydroxy 5Z 8Z tetradecedienyl CoA + H2O -> 3 hydroxy 5Z 8Z tetradecedienic acid + CoA + H+ in the cytosol. R hydroxy acyl CoA thioesterase  C142, encoded by k141_44_259.
- 3 hydroxy 5Z 8Z tetradecedienic acid + ATP + CoA -> 3 hydroxy 5Z 8Z tetradecedienyl CoA + AMP + Diphosphate in the cytosol. R 3 Hydroxyacid Acyl CoA Synthetase  C142, no gene assigned.
- 3-Oxohexanoyl-CoA + H+ + NADPH <-> (R)-Hydroxyhexanoyl-CoA + NADP+ in the cytosol. 3R  3 Hydroxyacyl CoANADP oxidoreductase (EC 1.1.1.36), encoded by k141_50_57.
- (R)-Hydroxyhexanoyl-CoA + H2O -> 3 hydroxyhexanoic acid + CoA + H+ in the cytosol. R hydroxy acyl CoA thioesterase  C60, encoded by k141_44_259.
- 3 hydroxyhexanoic acid + ATP + CoA -> (R)-Hydroxyhexanoyl-CoA + AMP + Diphosphate in the cytosol. R 3 Hydroxyacid Acyl CoA Synthetase  C60, no gene assigned.
- 3 oxoheptanoyl CoA + H+ + NADPH <-> 3 Hydroxyheptanoyl CoA + NADP+ in the cytosol. 3R  3 Hydroxyacyl CoANADP oxidoreductase, encoded by k141_50_57.
- 3 Hydroxyheptanoyl CoA + H2O -> 3 hydroxyheptanoic acid + CoA + H+ in the cytosol. R hydroxy acyl CoA thioesterase  C70, encoded by k141_44_259.
- 3 hydroxyheptanoic acid + ATP + CoA -> 3 Hydroxyheptanoyl CoA + AMP + Diphosphate in the cytosol. R 3 Hydroxyacid Acyl CoA Synthetase  C70, no gene assigned.
- 3-Oxooctanoyl-CoA + H+ + NADPH <-> (R)-Hydroxyoctanoyl-CoA + NADP+ in the cytosol. 3R  3 Hydroxyacyl CoANADP oxidoreductase (EC 1.1.1.36), encoded by k141_50_57.
- (R)-Hydroxyoctanoyl-CoA + H2O -> 3 hydroxyoctanoic acid + CoA + H+ in the cytosol. R hydroxy acyl CoA thioesterase  C80, encoded by k141_44_259.
- 3 Oxononanoyl CoA + H+ + NADPH <-> 3 Hydroxynonanoyl CoA + NADP+ in the cytosol. 3R  3 Hydroxyacyl CoANADP oxidoreductase, encoded by k141_50_57.
- 3 Hydroxynonanoyl CoA + H2O -> 3 hydroxynonanoic acid + CoA + H+ in the cytosol. R hydroxy acyl CoA thioesterase  C90, encoded by k141_44_259.
- 3 hydroxynonanoic acid + ATP + CoA -> 3 Hydroxynonanoyl CoA + AMP + Diphosphate in the cytosol. R 3 Hydroxyacid Acyl CoA Synthetase  C90, no gene assigned.
- 3 Oxophenyldecanoyl CoA + H+ + NADPH <-> 3 Hydroxyphenyldecanoyl CoA + NADP+ in the cytosol. R  Hydroxyacyl CoANADP oxidoreductase, encoded by k141_50_57.
- 3 Hydroxyphenyldecanoyl CoA + H2O -> 3 Hydroxy 10 phenyldecanoic acid + CoA + H+ in the cytosol. R hydroxy phenyl acyl CoA thioesterase  Phenyl C100, encoded by k141_44_259.
- 3 Hydroxy 10 phenyldecanoic acid + ATP + CoA -> 3 Hydroxyphenyldecanoyl CoA + AMP + Diphosphate in the cytosol. R 3 Hydroxyacid Acyl CoA Synthetase  Phenyl C100, no gene assigned.
- 3 Oxophenylbutanoyl CoA + H+ + NADPH <-> 3 Hydroxyphenylbutanoyl CoA + NADP+ in the cytosol. R  Hydroxyacyl CoANADP oxidoreductase, encoded by k141_50_57.
- 3 Hydroxyphenylbutanoyl CoA + H2O -> 3 Hydroxyphenylbutanoic acid + CoA + H+ in the cytosol. R hydroxy phenyl acyl CoA thioesterase  Phenyl C40, encoded by k141_44_259.
- 3 Hydroxyphenylbutanoic acid + ATP + CoA -> 3 Hydroxyphenylbutanoyl CoA + AMP + Diphosphate in the cytosol. R 3 Hydroxyacid Acyl CoA Synthetase  Phenyl C40, no gene assigned.
- 3 Oxophenylpentanoyl CoA + H+ + NADPH <-> 3 Hydroxyphenylpentanoyl CoA + NADP+ in the cytosol. R  Hydroxyacyl CoANADP oxidoreductase, encoded by k141_50_57.
- 3 Hydroxyphenylpentanoyl CoA + H2O -> 3 Hydroxy 5 phenylpentanoic acic + CoA + H+ in the cytosol. R hydroxy phenyl acyl CoA thioesterase  Phenyl C50, encoded by k141_44_259.
- 3 Hydroxy 5 phenylpentanoic acic + ATP + CoA -> 3 Hydroxyphenylpentanoyl CoA + AMP + Diphosphate in the cytosol. R 3 Hydroxyacid Acyl CoA Synthetase  Phenyl C50, no gene assigned.
- 3 Oxophenylhexanoyl CoA + H+ + NADPH <-> 3 Hydroxyphenylhexanoyl CoA + NADP+ in the cytosol. R  Hydroxyacyl CoANADP oxidoreductase, encoded by k141_50_57.
- 3 Hydroxyphenylhexanoyl CoA + H2O -> 3 Hydroxy 6 phenylhexanoic acid + CoA + H+ in the cytosol. R hydroxy phenyl acyl CoA thioesterase  Phenyl C60, encoded by k141_44_259.
- 3 Hydroxy 6 phenylhexanoic acid + ATP + CoA -> 3 Hydroxyphenylhexanoyl CoA + AMP + Diphosphate in the cytosol. R 3 Hydroxyacid Acyl CoA Synthetase  Phenyl C60, no gene assigned.
- 3 Oxophenylheptanoyl CoA + H+ + NADPH <-> 3 Hydroxyphenylheptanoyl CoA + NADP+ in the cytosol. R  Hydroxyacyl CoANADP oxidoreductase, encoded by k141_50_57.
- 3 Hydroxyphenylheptanoyl CoA + H2O -> 3 Hydroxy 7 phenylheptanoic acid + CoA + H+ in the cytosol. R hydroxy phenyl acyl CoA thioesterase  Phenyl C70, encoded by k141_44_259.
- 3 Hydroxy 7 phenylheptanoic acid + ATP + CoA -> 3 Hydroxyphenylheptanoyl CoA + AMP + Diphosphate in the cytosol. R 3 Hydroxyacid Acyl CoA Synthetase  Phenyl C70, no gene assigned.
- 3 Oxophenyloctanoyl CoA + H+ + NADPH <-> 3 Hydroxyphenyloctanoyl CoA + NADP+ in the cytosol. R  Hydroxyacyl CoANADP oxidoreductase, encoded by k141_50_57.
- 3 Hydroxyphenyloctanoyl CoA + H2O -> 3 Hydroxy 8 phenyloctanoic acid + CoA + H+ in the cytosol. R hydroxy phenyl acyl CoA thioesterase  Phenyl C80, encoded by k141_44_259.
- 3 Hydroxy 8 phenyloctanoic acid + ATP + CoA -> 3 Hydroxyphenyloctanoyl CoA + AMP + Diphosphate in the cytosol. R 3 Hydroxyacid Acyl CoA Synthetase  Phenyl C80, no gene assigned.
- 3 Oxophenylnonanoyl CoA + H+ + NADPH <-> 3 Hydroxyphenylnonanoyl CoA + NADP+ in the cytosol. R  Hydroxyacyl CoANADP oxidoreductase, encoded by k141_50_57.
- 3 Hydroxyphenylnonanoyl CoA + H2O -> 3 Hydroxy 9 phenylnonanoic acid + CoA + H+ in the cytosol. R hydroxy phenyl acyl CoA thioesterase  Phenyl C90, encoded by k141_44_259.
- 3 Hydroxy 9 phenylnonanoic acid + ATP + CoA -> 3 Hydroxyphenylnonanoyl CoA + AMP + Diphosphate in the cytosol. R 3 Hydroxyacid Acyl CoA Synthetase  Phenyl C90, no gene assigned.
- 3 Oxo 6 acetylthiohexanoyl CoA + H+ + NADPH <-> 3 Hydroxy 6 acetylthiohexanoyl CoA + NADP+ in the cytosol. R  Hydroxyacyl CoANADP oxidoreductase, encoded by k141_50_57.
- 3 Hydroxy 6 acetylthiohexanoyl CoA + H2O -> 3 Hydroxy 6acetylthiohexanoic acid + CoA + H+ in the cytosol. R hydroxy acetylthio acyl CoA thioesterase  Acetylthio C60, encoded by k141_44_259.
- 3 Hydroxy 6acetylthiohexanoic acid + ATP + CoA -> 3 Hydroxy 6 acetylthiohexanoyl CoA + AMP + Diphosphate in the cytosol. R 3 Hydroxyacid Acyl CoA Synthetase  Acetylthio C60, no gene assigned.
- 3 Hydroxy 4Z decenic acid + ATP + CoA -> 3 Hydroxy 4Z decenoyl CoA + AMP + Diphosphate in the cytosol. R 3 Hydroxyacid Acyl CoA Synthetase  C101, no gene assigned.
- 3 Hydroxy 4Z decenoyl CoA <-> 2 trans 4 cis decadienoyl CoA + H2O in the cytosol. 3 hydroxyacyl Coa dehydratase   R  3 hydroxy  4Z  decenyl CoA, no gene assigned.
- 3 Hydroxy 4Z decenoyl CoA + H2O -> 3 Hydroxy 4Z decenic acid + CoA + H+ in the cytosol. R hydroxy phenyl acyl CoA thioesterase  C101, encoded by k141_44_259.
- 3 Hydroxyhexadecanoic acid + ATP + CoA -> 3 Hydroxyhexadecanoyl CoA + AMP + Diphosphate in the cytosol. R 3 Hydroxyacid Acyl CoA Synthetase  C160, no gene assigned.
- 3 Hydroxyhexadecanoyl CoA + H2O -> 3 Hydroxyhexadecanoic acid + CoA + H+ in the cytosol. R hydroxy acyl CoA thioesterase  C160, encoded by k141_44_259.
- 3 Hydroxypentanoic acid + ATP + CoA -> 3 Hydroxpypentoyl CoA + AMP + Diphosphate in the cytosol. R 3 Hydroxyacid Acyl CoA Synthetase  C50, no gene assigned.
- 3 Hydroxpypentoyl CoA + H2O -> 3 Hydroxypentanoic acid + CoA + H+ in the cytosol. R hydroxy acyl CoA thioesterase  C50, encoded by k141_44_259.
- 3 Hydroxy 4 acetylthiobutanoic acid + ATP + CoA -> 3 Hydroxy 4 acetylthiobutanyl CoA + AMP + Diphosphate in the cytosol. R 3 Hydroxyacid Acyl CoA Synthetase  Acetylthio C40, no gene assigned.
- 3 Hydroxy 4 acetylthiobutanyl CoA + H2O -> 3 Hydroxy 4 acetylthiobutanoic acid + CoA + H+ in the cytosol. R hydroxy acetylthio acyl CoA thioesterase  Acetylthio C40, encoded by k141_44_259.